Pathway: Biosynthesis of secondary metabolites - Pseudoglutamicibacter albus (part 2 of 2)
KEGG pathway palu01110
Organism: Pseudoglutamicibacter albus (Prokaryotes > Bacteria > Actinomycetota > Pseudoglutamicibacter)
Genes are placed on KEGG's reference pathway by orthology. The organism may not use every step.
Only part of this genome's gene assignments is listed here.

[Further reactions]
2-Methoxy-6-all-trans-polyprenyl-1,4-benzoquinol <=> 5-Methoxy-2-methyl-3-(all-trans-polyprenyl)benzene-1,4-diol. S-Adenosyl-L-methionine + 2-Methoxy-6-all-trans-polyprenyl-1,4-benzoquinol <=> S-Adenosyl-L-homocysteine + 5-Methoxy-2-methyl-3-(all-trans-polyprenyl)benzene-1,4-diol (R09737, EC 2.1.1.201). Catalysed by demethylmenaquinone methyltransferase / 2-methoxy-6-polyprenyl-1,4-benzoquinol methylase: CJ193_006975.
D-Fructose 6-phosphate <=> D-Mannose 6-phosphate. D-Mannose 6-phosphate <=> D-Fructose 6-phosphate (R00772, EC 5.3.1.8). Catalysed by mannose-6-phosphate isomerase: manA (CJ193_002905).
D-Mannose 6-phosphate <=> D-Mannose 1-phosphate (R01818, EC 5.4.2.8). Catalysed by phosphomannomutase: CJ193_003605.
D-Mannose 1-phosphate <=> GDP-mannose. GTP + D-Mannose 1-phosphate <=> Diphosphate + GDP-mannose (R00885, EC 2.7.7.13). Catalysed by mannose-1-phosphate guanylyltransferase: CJ193_003030.
Indoleglycerol phosphate <=> Indole. Indoleglycerol phosphate <=> Indole + D-Glyceraldehyde 3-phosphate (R02340, EC 4.2.1.20). Catalysed by tryptophan synthase alpha chain: trpA; tryptophan synthase beta chain: trpB.
Acetyl-CoA + Oxaloacetate <=> Citrate. Citrate + CoA <=> Acetyl-CoA + H2O + Oxaloacetate (R00351, EC 2.3.3.5). Catalysed by 2-methylcitrate synthase: CJ193_003220.
Citrate <=> cis-Aconitate. Citrate <=> cis-Aconitate + H2O (R01325, EC 4.2.1.3). Catalysed by aconitate hydratase A / 2-methylisocitrate dehydratase: acnA (CJ193_008855).
cis-Aconitate <=> Isocitrate. Isocitrate <=> cis-Aconitate + H2O (R01900, EC 4.2.1.3). Catalysed by aconitate hydratase A / 2-methylisocitrate dehydratase: acnA.
Prephenate <=> Phenylpyruvate. Prephenate <=> Phenylpyruvate + H2O + CO2 (R01373, EC 4.2.1.51). Catalysed by prephenate dehydratase: pheA (CJ193_004955).
L-Arogenate <=> L-Phenylalanine. L-Arogenate <=> L-Phenylalanine + H2O + CO2 (R00691, EC 4.2.1.51). Catalysed by prephenate dehydratase: pheA.
Acetate <=> Acetyl-CoA. ATP + Acetate + CoA <=> AMP + Diphosphate + Acetyl-CoA (R00235, EC 6.2.1.1). Catalysed by acetyl-CoA synthetase: acs (CJ193_006610).
Pyruvate <=> Phosphoenolpyruvate. ATP + Pyruvate <=> ADP + Phosphoenolpyruvate (R00200, EC 2.7.1.40). Catalysed by pyruvate kinase: pyk (CJ193_001540).
Pyruvate <=> Acetyl-CoA. Pyruvate + CoA + NAD+ <=> Acetyl-CoA + CO2 + NADH + H+ (R00209, EC 1.2.1.104). Catalysed by pyruvate dehydrogenase E1 component: aceE (CJ193_000100); dihydrolipoyl dehydrogenase: lpdA; pyruvate dehydrogenase E2 component (dihydrolipoyllysine-residue acetyltransferase): sucB (CJ193_008710).
Oxaloacetate <=> Phosphoenolpyruvate. GTP + Oxaloacetate <=> GDP + Phosphoenolpyruvate + CO2 (R00431, EC 4.1.1.32). Catalysed by phosphoenolpyruvate carboxykinase (GTP): CJ193_003615.
Oxaloacetate <=> Phosphoenolpyruvate. ITP + Oxaloacetate <=> IDP + Phosphoenolpyruvate + CO2 (R00726, EC 4.1.1.32). Catalysed by phosphoenolpyruvate carboxykinase (GTP): CJ193_003615.
2-cis,6-trans-Farnesyl diphosphate <=> trans,polycis-Polyprenyl diphosphate. 2-cis,6-trans-Farnesyl diphosphate + n Isopentenyl diphosphate <=> n Diphosphate + trans,polycis-Polyprenyl diphosphate (R09731, EC 2.5.1.88). Catalysed by trans,polycis-polyprenyl diphosphate synthase: CJ193_000905.
Dimethylallyl diphosphate <=> tRNA containing 6-isopentenyladenosine. Dimethylallyl diphosphate + tRNA adenine <=> Diphosphate + tRNA containing 6-isopentenyladenosine (R01122, EC 2.5.1.75). Catalysed by tRNA dimethylallyltransferase: miaA (CJ193_002250).
L-Valine <=> 3-Methyl-2-oxobutanoic acid. L-Valine + Pyruvate <=> 3-Methyl-2-oxobutanoic acid + L-Alanine (R01215, EC 2.6.1.66). Catalysed by alanine-synthesizing transaminase: CJ193_007595.
2-Oxoglutarate <=> Succinyl-CoA. 2-Oxoglutarate + CoA + NAD+ <=> Succinyl-CoA + CO2 + NADH + H+ (R08549, EC 1.2.1.105). Catalysed by dihydrolipoyl dehydrogenase: lpdA; multifunctional 2-oxoglutarate metabolism enzyme: CJ193_009040.
L-Glutamate <=> L-Glutamyl 5-phosphate. ATP + L-Glutamate <=> ADP + L-Glutamyl 5-phosphate (R00239, EC 2.7.2.11). Catalysed by glutamate 5-kinase: proB (CJ193_000475).
L-Glutamate <=> N-Acetyl-L-glutamate. Acetyl-CoA + L-Glutamate <=> CoA + N-Acetyl-L-glutamate (R00259, EC 2.3.1.1). Catalysed by glutamate N-acetyltransferase / amino-acid N-acetyltransferase: argJ (CJ193_002120).
N-Acetyl-L-glutamate <=> N-Acetyl-L-glutamate 5-phosphate. ATP + N-Acetyl-L-glutamate <=> ADP + N-Acetyl-L-glutamate 5-phosphate (R02649, EC 2.7.2.8). Catalysed by acetylglutamate kinase: argB (CJ193_002115).
Uroporphyrinogen I <=> Coproporphyrinogen I. Uroporphyrinogen I <=> Coproporphyrinogen I + 4 CO2 (R04972, EC 4.1.1.37). Catalysed by uroporphyrinogen decarboxylase: hemE.
3-Phospho-D-glycerate <=> 3-Phosphonooxypyruvate. 3-Phospho-D-glycerate + NAD+ <=> 3-Phosphonooxypyruvate + NADH + H+ (R01513, EC 1.1.1.95). Catalysed by D-3-phosphoglycerate dehydrogenase / 2-oxoglutarate reductase: serA (CJ193_009380).
L-Serine <=> Pyruvate. L-Serine <=> Pyruvate + Ammonia (R00220, EC 4.3.1.19). Catalysed by threonine dehydratase: ilvA (CJ193_002965).
L-Serine <=> O-Phospho-L-serine. O-Phospho-L-serine + H2O <=> L-Serine + Orthophosphate (R00582, EC 3.1.3.3). Catalysed by phosphoserine phosphatase: serB (CJ193_001200).
O-Phospho-L-serine <=> 3-Phosphonooxypyruvate. O-Phospho-L-serine + 2-Oxoglutarate <=> 3-Phosphonooxypyruvate + L-Glutamate (R04173, EC 2.6.1.52). Catalysed by phosphoserine aminotransferase: serC (CJ193_003285).
L-Serine <=> L-Cysteine. L-Serine + Hydrogen sulfide <=> L-Cysteine + H2O (R00891, EC 4.2.1.22). Catalysed by cystathionine beta-synthase: CJ193_007045.
L-Serine <=> L-Cystathionine. L-Serine + L-Homocysteine <=> L-Cystathionine + H2O (R01290, EC 4.2.1.22). Catalysed by cystathionine beta-synthase: CJ193_007045.
2-(2'-Methylthio)ethylmalic acid <=> 3-(2'-Methylthio)ethylmalic acid (R08620, EC 4.2.1.170). Catalysed by 3-isopropylmalate/(R)-2-methylmalate dehydratase large subunit: leuC.
2-Oxo-5-methylthiopentanoic acid <=> Homomethionine. 2-Oxo-5-methylthiopentanoic acid + L-Amino acid <=> Homomethionine + 2-Oxo acid (R08622, EC 2.6.1.-). Catalysed by branched-chain amino acid aminotransferase: CJ193_009415.
2-Phospho-D-glycerate <=> Phosphoenolpyruvate. 2-Phospho-D-glycerate <=> Phosphoenolpyruvate + H2O (R00658, EC 4.2.1.11). Catalysed by enolase 1/2/3: eno (CJ193_003010).
2-Phospho-D-glycerate <=> 3-Phospho-D-glycerate (R01518, EC 5.4.2.11). Catalysed by 2,3-bisphosphoglycerate-dependent phosphoglycerate mutase: CJ193_003455.
Ammonia <=> L-Glutamine. L-Glutamine + H2O <=> L-Glutamate + Ammonia (R00256, EC 3.5.1.2, 6.3.5.5). Catalysed by glutaminase: glsA (CJ193_005635); carbamoyl-phosphate synthase large subunit: carB; carbamoyl-phosphate synthase small subunit: carA; phosphoribosylformylglycinamidine synthase subunit PurQ / glutaminase: purQ (CJ193_004410).
L-Proline <=> (S)-1-Pyrroline-5-carboxylate. L-Proline + NAD+ <=> (S)-1-Pyrroline-5-carboxylate + NADH + H+ (R01248, EC 1.5.1.2). Catalysed by pyrroline-5-carboxylate reductase: proC (CJ193_006695).
L-Proline <=> (S)-1-Pyrroline-5-carboxylate. L-Proline + NADP+ <=> (S)-1-Pyrroline-5-carboxylate + NADPH + H+ (R01251, EC 1.5.1.2). Catalysed by pyrroline-5-carboxylate reductase: proC.
ATP + Glycerol <=> ADP + sn-Glycerol 3-phosphate (R00847, EC 2.7.1.30). Catalysed by glycerol kinase: glpK (CJ193_000800).
Links sn-Glycerol 3-phosphate and Glycerol. sn-Glycerol 3-phosphate + H2O <=> Glycerol + Orthophosphate (R00841, EC 3.1.3.21). Catalysed by glycerol-1-phosphatase: CJ193_002025.
ADP <=> ATP. ATP + NDP <=> ADP + Nucleoside triphosphate (R00331, EC 2.7.4.6). Catalysed by nucleoside-diphosphate kinase: ndk (CJ193_000445).
N-Acetyl-L-glutamate 5-semialdehyde <=> N-Acetyl-L-glutamate 5-phosphate. N-Acetyl-L-glutamate 5-semialdehyde + Orthophosphate + NADP+ <=> N-Acetyl-L-glutamate 5-phosphate + NADPH + H+ (R03443, EC 1.2.1.38). Catalysed by N-acetyl-gamma-glutamyl-phosphate reductase: argC (CJ193_002125).
D-Ribulose 5-phosphate <=> D-Xylulose 5-phosphate (R01529, EC 5.1.3.1). Catalysed by ribulose-phosphate 3-epimerase: rpe (CJ193_001610).
2-Polyprenyl-6-methoxy-1,4-benzoquinone <=> 2-Polyprenyl-3-methyl-6-methoxy-1,4-benzoquinone. 2-Polyprenyl-6-methoxy-1,4-benzoquinone + S-Adenosyl-L-methionine <=> 2-Polyprenyl-3-methyl-6-methoxy-1,4-benzoquinone + S-Adenosyl-L-homocysteine (R08774). Catalysed by demethylmenaquinone methyltransferase / 2-methoxy-6-polyprenyl-1,4-benzoquinol methylase: CJ193_006975.
D-Fructose 1,6-bisphosphate <=> Glycerone phosphate + D-Glyceraldehyde 3-phosphate (R01068, EC 4.1.2.13). Catalysed by fructose-bisphosphate aldolase, class II: fbaA (CJ193_004505).
D-Glyceraldehyde 3-phosphate <=> Glycerone phosphate (R01015, EC 5.3.1.1). Catalysed by triosephosphate isomerase (TIM): tpiA (CJ193_001305).
D-Glyceraldehyde 3-phosphate + D-Fructose 6-phosphate <=> D-Erythrose 4-phosphate + D-Xylulose 5-phosphate. D-Fructose 6-phosphate + D-Glyceraldehyde 3-phosphate <=> D-Erythrose 4-phosphate + D-Xylulose 5-phosphate (R01067, EC 2.2.1.1). Catalysed by transketolase: tkt (CJ193_001285).
D-Glyceraldehyde 3-phosphate + Sedoheptulose 7-phosphate <=> D-Xylulose 5-phosphate + D-Ribose 5-phosphate. Sedoheptulose 7-phosphate + D-Glyceraldehyde 3-phosphate <=> D-Ribose 5-phosphate + D-Xylulose 5-phosphate (R01641, EC 2.2.1.1). Catalysed by transketolase: tkt.
D-Glyceraldehyde 3-phosphate + Sedoheptulose 7-phosphate <=> D-Erythrose 4-phosphate + D-Fructose 6-phosphate. Sedoheptulose 7-phosphate + D-Glyceraldehyde 3-phosphate <=> D-Erythrose 4-phosphate + D-Fructose 6-phosphate (R08575, EC 2.2.1.2). Catalysed by transaldolase: tal (CJ193_001290).
D-Fructose 6-phosphate <=> D-Fructose 1,6-bisphosphate. D-Fructose 1,6-bisphosphate + H2O <=> D-Fructose 6-phosphate + Orthophosphate (R00762, EC 3.1.3.11). Catalysed by fructose-1,6-bisphosphatase II: glpX (CJ193_002910).
2-Oxoadipate <=> Glutaryl-CoA. 2-Oxoadipate + CoA + NAD+ <=> Glutaryl-CoA + CO2 + NADH + H+ (R01933, EC 1.2.1.-). Catalysed by dihydrolipoyl dehydrogenase: lpdA.
Indole <=> L-Tryptophan. L-Serine + Indole <=> L-Tryptophan + H2O (R00674, EC 4.2.1.20). Catalysed by tryptophan synthase alpha chain: trpA; tryptophan synthase beta chain: trpB.
alpha-D-Glucose 6-phosphate <=> beta-D-Glucose 6-phosphate (R02739, EC 5.3.1.9). Catalysed by glucose-6-phosphate isomerase: CJ193_001295.
D-Glucono-1,5-lactone 6-phosphate <=> 6-Phospho-D-gluconate. D-Glucono-1,5-lactone 6-phosphate + H2O <=> 6-Phospho-D-gluconate (R02035, EC 3.1.1.31). Catalysed by 6-phosphogluconolactonase: CJ193_006000.
alpha-D-Glucose 6-phosphate <=> beta-D-Fructose 6-phosphate (R02740, EC 5.3.1.9). Catalysed by glucose-6-phosphate isomerase: CJ193_001295.
alpha-D-Glucose 6-phosphate <=> D-Fructose 6-phosphate (R13199, EC 5.3.1.9). Catalysed by glucose-6-phosphate isomerase: CJ193_001295.
D-Glucose 6-phosphate <=> D-Fructose 6-phosphate (R00771, EC 5.3.1.9). Catalysed by glucose-6-phosphate isomerase: CJ193_001295.
L-Homoserine <=> O-Succinyl-L-homoserine. Succinyl-CoA + L-Homoserine <=> CoA + O-Succinyl-L-homoserine (R01777, EC 2.3.1.46). Catalysed by homoserine O-acetyltransferase/O-succinyltransferase: CJ193_002590.
O-Succinyl-L-homoserine <=> Succinate + L-Cystathionine. O-Succinyl-L-homoserine + L-Cysteine <=> L-Cystathionine + Succinate (R03260, EC 2.5.1.48). Catalysed by cystathionine gamma-synthase: CJ193_007050.
Succinate <=> Succinyl-CoA. ATP + Succinate + CoA <=> ADP + Orthophosphate + Succinyl-CoA (R00405, EC 6.2.1.5). Catalysed by succinyl-CoA synthetase alpha subunit: sucD (CJ193_003230); succinyl-CoA synthetase beta subunit: sucC (CJ193_003235).
Succinate <=> Fumarate. Quinone + Succinate <=> Hydroquinone + Fumarate (R02164, EC 1.3.5.1). Catalysed by succinate dehydrogenase flavoprotein subunit: sdhA (CJ193_003045); succinate dehydrogenase cytochrome b subunit: sdhC (CJ193_003035); succinate dehydrogenase membrane anchor subunit: CJ193_003040.
L-Threonine <=> 2-Oxobutanoate. L-Threonine <=> 2-Oxobutanoate + Ammonia (R00996, EC 4.3.1.19). Catalysed by threonine dehydratase: ilvA.
Aminofructose 6-phosphate <=> Iminoerythrose 4-phosphate. Aminofructose 6-phosphate + D-Ribose 5-phosphate <=> Iminoerythrose 4-phosphate + Sedoheptulose 7-phosphate (R06590, EC 2.2.1.1). Catalysed by transketolase: tkt.
IMP <=> 1-(5'-Phosphoribosyl)-5-formamido-4-imidazolecarboxamide. IMP + H2O <=> 1-(5'-Phosphoribosyl)-5-formamido-4-imidazolecarboxamide (R01127, EC 3.5.4.10). Catalysed by phosphoribosylaminoimidazolecarboxamide formyltransferase / IMP cyclohydrolase: purH (CJ193_003130).
Xanthosine 5'-phosphate <=> Xanthine. Xanthosine 5'-phosphate + Diphosphate <=> Xanthine + 5-Phospho-alpha-D-ribose 1-diphosphate (R02142, EC 2.4.2.8). Catalysed by hypoxanthine phosphoribosyltransferase: hpt (CJ193_004905).
Ethanol <=> Acetaldehyde. Ethanol + NADP+ <=> Acetaldehyde + NADPH + H+ (R00746, EC 1.1.1.2). Catalysed by alcohol dehydrogenase (NADP+): CJ193_009075.
5-Phosphoribosylamine <=> 5-Phospho-alpha-D-ribose 1-diphosphate. 5-Phosphoribosylamine + Diphosphate + L-Glutamate <=> L-Glutamine + 5-Phospho-alpha-D-ribose 1-diphosphate + H2O (R01072, EC 2.4.2.14). Catalysed by amidophosphoribosyltransferase: purF (CJ193_006545).
L-Leucine <=> 4-Methyl-2-oxopentanoate. L-Leucine + 2-Oxoglutarate <=> 4-Methyl-2-oxopentanoate + L-Glutamate (R01090, EC 2.6.1.42). Catalysed by branched-chain amino acid aminotransferase: CJ193_009415.
(R,R)-Butane-2,3-diol <=> (R)-Acetoin. (R,R)-Butane-2,3-diol + NAD+ <=> (R)-Acetoin + NADH + H+ (R02946, EC 1.1.1.4). Catalysed by (R,R)-butanediol dehydrogenase / meso-butanediol dehydrogenase / diacetyl reductase: CJ193_004115.
(S)-3-Hydroxybutanoyl-CoA <=> Crotonoyl-CoA. (S)-3-Hydroxybutanoyl-CoA <=> Crotonoyl-CoA + H2O (R03026, EC 4.2.1.150). Catalysed by short-chain-enoyl-CoA hydratase: CJ193_004995.
Links (S)-2-Methylbutanoyl-CoA and CoA. (S)-2-Methylbutanoyl-CoA + Enzyme N6-(dihydrolipoyl)lysine <=> CoA + [Dihydrolipoyllysine-residue (2-methylpropanoyl)transferase] S-(2-methylbutanoyl)dihydrolipoyllysine (R03174, EC 2.3.1.168). Catalysed by 2-oxoisovalerate dehydrogenase E2 component (dihydrolipoyl transacylase): CJ193_005990, CJ193_006950.
5-Phosphoribosylamine <=> 5'-Phosphoribosylglycinamide. ATP + 5-Phosphoribosylamine + Glycine <=> ADP + Orthophosphate + 5'-Phosphoribosylglycinamide (R04144, EC 6.3.4.13). Catalysed by phosphoribosylamine---glycine ligase: purD (CJ193_006565).
5'-Phosphoribosylglycinamide <=> 5'-Phosphoribosyl-N-formylglycinamide. 10-Formyltetrahydrofolate + 5'-Phosphoribosylglycinamide <=> Tetrahydrofolate + 5'-Phosphoribosyl-N-formylglycinamide (R04325, EC 2.1.2.2). Catalysed by phosphoribosylglycinamide formyltransferase 1: purN (CJ193_003135).
5'-Phosphoribosyl-N-formylglycinamide <=> 2-(Formamido)-N1-(5'-phosphoribosyl)acetamidine. ATP + 5'-Phosphoribosyl-N-formylglycinamide + L-Glutamine + H2O <=> ADP + Orthophosphate + 2-(Formamido)-N1-(5'-phosphoribosyl)acetamidine + L-Glutamate (R04463, EC 6.3.5.3). Catalysed by phosphoribosylformylglycinamidine synthase subunit PurS: purS (CJ193_004405); phosphoribosylformylglycinamidine synthase subunit PurQ / glutaminase: purQ; phosphoribosylformylglycinamidine synthase subunit PurL: purL (CJ193_004415).
2-(Formamido)-N1-(5'-phosphoribosyl)acetamidine <=> Aminoimidazole ribotide. ATP + 2-(Formamido)-N1-(5'-phosphoribosyl)acetamidine <=> ADP + Orthophosphate + Aminoimidazole ribotide (R04208, EC 6.3.3.1). Catalysed by phosphoribosylformylglycinamidine cyclo-ligase: purM (CJ193_006540).
Aminoimidazole ribotide <=> 5-Carboxyamino-1-(5-phospho-D-ribosyl)imidazole. ATP + Aminoimidazole ribotide + HCO3- <=> ADP + Orthophosphate + 5-Carboxyamino-1-(5-phospho-D-ribosyl)imidazole (R07404, EC 6.3.4.18). Catalysed by 5-(carboxyamino)imidazole ribonucleotide synthase: CJ193_002890.
5-Carboxyamino-1-(5-phospho-D-ribosyl)imidazole <=> 1-(5-Phospho-D-ribosyl)-5-amino-4-imidazolecarboxylate (R07405, EC 5.4.99.18). Catalysed by 5-(carboxyamino)imidazole ribonucleotide mutase: purE (CJ193_002895).
1-(5-Phospho-D-ribosyl)-5-amino-4-imidazolecarboxylate <=> 1-(5'-Phosphoribosyl)-5-amino-4-(N-succinocarboxamide)-imidazole. ATP + 1-(5-Phospho-D-ribosyl)-5-amino-4-imidazolecarboxylate + L-Aspartate <=> ADP + Orthophosphate + 1-(5'-Phosphoribosyl)-5-amino-4-(N-succinocarboxamide)-imidazole (R04591, EC 6.3.2.6). Catalysed by phosphoribosylaminoimidazole-succinocarboxamide synthase: CJ193_006570.
1-(5'-Phosphoribosyl)-5-amino-4-(N-succinocarboxamide)-imidazole <=> 1-(5'-Phosphoribosyl)-5-amino-4-imidazolecarboxamide. 1-(5'-Phosphoribosyl)-5-amino-4-(N-succinocarboxamide)-imidazole <=> Fumarate + 1-(5'-Phosphoribosyl)-5-amino-4-imidazolecarboxamide (R04559, EC 4.3.2.2). Catalysed by adenylosuccinate lyase: purB (CJ193_005955).
1-(5'-Phosphoribosyl)-5-amino-4-imidazolecarboxamide <=> 1-(5'-Phosphoribosyl)-5-formamido-4-imidazolecarboxamide. 10-Formyltetrahydrofolate + 1-(5'-Phosphoribosyl)-5-amino-4-imidazolecarboxamide <=> Tetrahydrofolate + 1-(5'-Phosphoribosyl)-5-formamido-4-imidazolecarboxamide (R04560, EC 2.1.2.3). Catalysed by phosphoribosylaminoimidazolecarboxamide formyltransferase / IMP cyclohydrolase: purH.
2-Octaprenyl-6-methoxy-1,4-benzoquinone <=> 2-Octaprenyl-3-methyl-6-methoxy-1,4-benzoquinone. 2-Octaprenyl-6-methoxy-1,4-benzoquinone + S-Adenosyl-L-methionine <=> 2-Octaprenyl-3-methyl-6-methoxy-1,4-benzoquinone + S-Adenosyl-L-homocysteine (R04990). Catalysed by demethylmenaquinone methyltransferase / 2-methoxy-6-polyprenyl-1,4-benzoquinol methylase: CJ193_006975.
meso-2,3-Butanediol <=> (S)-Acetoin. meso-2,3-Butanediol + NAD+ <=> (S)-Acetoin + NADH + H+ (R10504, EC 1.1.1.-). Catalysed by (R,R)-butanediol dehydrogenase / meso-butanediol dehydrogenase / diacetyl reductase: CJ193_004115.
UDP-glucose <=> D-Glucose 1-phosphate. UTP + D-Glucose 1-phosphate <=> Diphosphate + UDP-glucose (R00289, EC 2.7.7.9). Catalysed by UTP--glucose-1-phosphate uridylyltransferase: galU (CJ193_007465).
(S)-3-Methyl-2-oxopentanoic acid + Enzyme N6-(lipoyl)lysine <=> [Dihydrolipoyllysine-residue (2-methylpropanoyl)transferase] S-(2-methylbutanoyl)dihydrolipoyllysine + CO2 (R04225, EC 1.2.4.4). Catalysed by 2-oxoisovalerate dehydrogenase E1 component subunit beta: CJ193_005985.
Enzyme N6-(dihydrolipoyl)lysine + NAD+ <=> Enzyme N6-(lipoyl)lysine + NADH + H+ (R07618, EC 1.8.1.4). Catalysed by dihydrolipoyl dehydrogenase: lpdA.

[Modules complete in this genome]
Valine/isoleucine biosynthesis, pyruvate => valine / 2-oxobutanoate => isoleucine (M00019)
Cysteine biosynthesis, serine => cysteine (M00021)
Histidine biosynthesis, PRPP => histidine (M00026)
Threonine biosynthesis, aspartate => homoserine => threonine (M00018)
Leucine biosynthesis, 2-oxoisovalerate => 2-oxoisocaproate (M00432)
